# Selenocompound metabolism - Corynebacterium pseudotuberculosis 258
KEGG pathway coe00450
Organism: Corynebacterium pseudotuberculosis 258 (Prokaryotes > Bacteria > Actinomycetota > Corynebacterium)
Derived from the reference map by orthology, which does not show that the pathway is active here.
Class: Metabolism > Metabolism of other amino acids

## Reactions
* L-Selenocysteine => L-Alanine + Hydrogen selenide. L-Selenocysteine + Reduced acceptor <=> Hydrogen selenide + L-Alanine + Acceptor (R03599, EC 4.4.1.16). Catalysed by cysteine desulfurase / selenocysteine lyase: sufS (CP258_05650).
* Selenohomocysteine => L-Selenomethionine. Selenohomocysteine + 5-Methyltetrahydropteroyltri-L-glutamate <=> L-Selenomethionine + Tetrahydropteroyltri-L-glutamate (R09365, EC 2.1.1.13). Catalysed by 5-methyltetrahydrofolate--homocysteine methyltransferase: metH (CP258_05450).
* L-Selenomethionine => Selenomethionyl-tRNA(Met). ATP + L-Selenomethionine + tRNA(Met) <=> AMP + Diphosphate + Selenomethionyl-tRNA(Met) (R04773, EC 6.1.1.10). Catalysed by methionyl-tRNA synthetase: CP258_03560.
* Selenite => Hydrogen selenide. Hydrogen selenide + 3 NADP+ + 3 H2O <=> Selenite + 3 NADPH + 5 H+ (R03596, EC 1.8.1.9). Catalysed by thioredoxin reductase (NADPH): trxB (CP258_10825).
* Methylselenic acid => Methaneselenol. 2 NADPH + 2 H+ + Methylselenic acid <=> 2 NADP+ + 2 H2O + Methaneselenol (R09372, EC 1.8.1.9). Catalysed by thioredoxin reductase (NADPH): trxB.
